EMBL GEMs Oceanobacillus massiliensis str N diop Ndiop: Anaplerotic Reactions
Organism: Oceanobacillus massiliensis str N diop Ndiop
5 reactions and 5 genes.
The model file names no subsystems; reactions are grouped by the subsystem or pathway that their identifiers have in BiGG, VMH, KEGG or MetaCyc, so a group may be only a fragment of its pathway.

reaction | equation | compartment | EC | gene rule | PMID
ME1: Malic enzyme (NAD) | L-Malate + NAD+ → CO2 + NADH + Pyruvate | cytosol | 1.1.1.39 | WP_010651139.1 | -
ME2: Malic enzyme (NADP) | L-Malate + NADP+ → CO2 + NADPH + Pyruvate | cytosol | 1.1.1.40 | WP_010651139.1 | -
PPA: Inorganic diphosphatase | H2O + Diphosphate → H+ + 2 Phosphate | cytosol | 3.6.1.1 | WP_010647908.1 or WP_010650386.1 or WP_010651146.1 | -
PPA2: Inorganic triphosphatase | H2O + Inorganic triphosphate → H+ + Phosphate + Diphosphate | cytosol | 3.6.1.25 | WP_010647908.1 | -
PPCK: Phosphoenolpyruvate carboxykinase | ATP + Oxaloacetate → ADP + CO2 + Phosphoenolpyruvate | cytosol | 4.1.1.49 | WP_010647269.1 | -